Metabolic pathways - Vibrio navarrensis (part 3 of 7)
KEGG pathway vnv01100
Organism: Vibrio navarrensis (Prokaryotes > Bacteria > other Gammaproteobacteria > Vibrio)
Projected from a reference pathway through KEGG orthologs, so not all of it need apply to this organism.
Only part of this genome's gene assignments is listed here.

[Threonine biosynthesis, aspartate => homoserine => threonine (module M00018, complete in this genome)]
Step 5: O-Phospho-L-homoserine <=> L-Threonine. O-Phospho-L-homoserine + H2O <=> L-Threonine + Orthophosphate (R01466, EC 4.2.3.1). Catalysed by threonine synthase: thrC (IF132_12740).

[Cobalamin biosynthesis, cobyrinate a,c-diamide => cobalamin (module M00122, complete in this genome)]
Step 1: Cob(II)yrinate a,c diamide <=> Adenosyl cobyrinate a,c diamide. 2 ATP + 2 Cob(II)yrinate a,c diamide + [Reduced NADPH---hemoprotein reductase] <=> 2 Triphosphate + 2 Adenosyl cobyrinate a,c diamide + [Oxidized NADPH---hemoprotein reductase] (R12184, EC 2.5.1.17). Catalysed by cob(I)alamin adenosyltransferase: cobO (IF132_20425).
Step 2: Adenosyl cobyrinate a,c diamide <=> Adenosyl cobyrinate hexaamide. Adenosyl cobyrinate a,c diamide + 4 L-Glutamine + 4 ATP + 4 H2O <=> Adenosyl cobyrinate hexaamide + 4 L-Glutamate + 4 Orthophosphate + 4 ADP (R05225, EC 6.3.5.10). Catalysed by adenosylcobyric acid synthase: IF132_04135.
Step 3: Adenosyl cobyrinate hexaamide <=> Adenosyl cobinamide. Reaction R07302.
Step 4: Adenosyl cobinamide <=> Adenosyl cobinamide phosphate. Adenosyl cobinamide + ATP <=> Adenosyl cobinamide phosphate + ADP (R05221, EC 2.7.1.156). Catalysed by adenosylcobinamide kinase / adenosylcobinamide-phosphate guanylyltransferase: cobU (IF132_08785). Alternatively: Adenosyl cobinamide + GTP <=> Adenosyl cobinamide phosphate + GDP (R06558, EC 2.7.1.156). Catalysed by adenosylcobinamide kinase / adenosylcobinamide-phosphate guanylyltransferase: cobU.
Step 5: Adenosyl cobinamide phosphate <=> Adenosine-GDP-cobinamide. Adenosyl cobinamide phosphate + GTP <=> Adenosine-GDP-cobinamide + Diphosphate (R05222, EC 2.7.7.62). Catalysed by adenosylcobinamide kinase / adenosylcobinamide-phosphate guanylyltransferase: cobU.
Step 6: New starting compound: Dimethylbenzimidazole <=> N1-(5-Phospho-alpha-D-ribosyl)-5,6-dimethylbenzimidazole. Nicotinate D-ribonucleotide + Dimethylbenzimidazole <=> Nicotinate + N1-(5-Phospho-alpha-D-ribosyl)-5,6-dimethylbenzimidazole + H+ (R04148, EC 2.4.2.21). Catalysed by nicotinate-nucleotide--dimethylbenzimidazole phosphoribosyltransferase: cobT (IF132_08795).
Step 7: N1-(5-Phospho-alpha-D-ribosyl)-5,6-dimethylbenzimidazole <=> alpha-Ribazole. Reaction R04594.
Step 8: Adenosine-GDP-cobinamide + alpha-Ribazole <=> Cobamide coenzyme. Reaction R05223.

[Pyridoxal phosphate biosynthesis, erythrose-4P => pyridoxal-P (module M00124, complete in this genome)]
Step 1: D-Erythrose 4-phosphate <=> 4-Phospho-D-erythronate. D-Erythrose 4-phosphate + NAD+ + H2O <=> 4-Phospho-D-erythronate + NADH + H+ (R01825, EC 1.2.1.72). Catalysed by D-erythrose 4-phosphate dehydrogenase: epd (IF132_17940).
Step 2: 4-Phospho-D-erythronate <=> 2-Oxo-3-hydroxy-4-phosphobutanoate. Reaction R04210.
Step 3: 2-Oxo-3-hydroxy-4-phosphobutanoate <=> O-Phospho-4-hydroxy-L-threonine. O-Phospho-4-hydroxy-L-threonine + 2-Oxoglutarate <=> 2-Oxo-3-hydroxy-4-phosphobutanoate + L-Glutamate (R05085, EC 2.6.1.52). Catalysed by phosphoserine aminotransferase: serC (IF132_21280).
Step 4: O-Phospho-4-hydroxy-L-threonine <=> 2-Amino-3-oxo-4-phosphonooxybutyrate. O-Phospho-4-hydroxy-L-threonine + NAD+ <=> 2-Amino-3-oxo-4-phosphonooxybutyrate + NADH + H+ (R05681, EC 1.1.1.262). Catalysed by 4-hydroxythreonine-4-phosphate dehydrogenase: pdxA (IF132_13465).
Step 5: 2-Amino-3-oxo-4-phosphonooxybutyrate <=> 3-Amino-2-oxopropyl phosphate. 2-Amino-3-oxo-4-phosphonooxybutyrate <=> 3-Amino-2-oxopropyl phosphate + CO2 (R07406, EC 1.1.1.262). Catalysed by 4-hydroxythreonine-4-phosphate dehydrogenase: pdxA.
Step 6: 3-Amino-2-oxopropyl phosphate <=> Pyridoxine phosphate. 3-Amino-2-oxopropyl phosphate + 1-Deoxy-D-xylulose 5-phosphate <=> Pyridoxine phosphate + Orthophosphate + 2 H2O (R05838, EC 2.6.99.2). Catalysed by pyridoxine 5-phosphate synthase: pdxJ (IF132_18090).
Step 7: Pyridoxine phosphate <=> Pyridoxal phosphate. Pyridoxine phosphate + Oxygen <=> Hydrogen peroxide + Pyridoxal phosphate (R00278, EC 1.4.3.5). Catalysed by pyridoxamine 5'-phosphate oxidase: pdxH (IF132_01210).

[Thiamine biosynthesis, prokaryotes, AIR (+ DXP/tyrosine) => TMP/TPP (module M00127, complete in this genome)]
Step 1: Sulfur-carrier protein <=> Adenylyl-[sulfur-carrier protein]. Reaction R07459.
Step 2: Adenylyl-[sulfur-carrier protein] <=> Thiocarboxy-[sulfur-carrier protein]. [Enzyme]-S-sulfanylcysteine + Adenylyl-[sulfur-carrier protein] + Reduced acceptor <=> AMP + Thiocarboxy-[sulfur-carrier protein] + [Enzyme]-cysteine + Acceptor (R07461, EC 2.8.1.4). Catalysed by tRNA uracil 4-sulfurtransferase: thiI (IF132_11860).
Step 3: New starting compound: L-Tyrosine <=> Iminoglycine. L-Tyrosine + S-Adenosyl-L-methionine + Reduced acceptor <=> Iminoglycine + 4-Cresol + 5'-Deoxyadenosine + L-Methionine + Acceptor (R10246, EC 4.1.99.19). Catalysed by 2-iminoacetate synthase: thiH (IF132_15555).
Step 4: 1-Deoxy-D-xylulose 5-phosphate + Iminoglycine + Thiocarboxy-[sulfur-carrier protein] <=> 2-[(2R,5Z)-2-Carboxy-4-methylthiazol-5(2H)-ylidene]ethyl phosphate. Reaction R10247.
Step 5: 2-[(2R,5Z)-2-Carboxy-4-methylthiazol-5(2H)-ylidene]ethyl phosphate <=> 2-(2-Carboxy-4-methylthiazol-5-yl)ethyl phosphate. Reaction R09977.
Step 6: New starting compound: Aminoimidazole ribotide <=> 4-Amino-2-methyl-5-(phosphooxymethyl)pyrimidine. Aminoimidazole ribotide + S-Adenosyl-L-methionine <=> 4-Amino-2-methyl-5-(phosphooxymethyl)pyrimidine + 5'-Deoxyadenosine + L-Methionine + Formate + CO (R03472, EC 4.1.99.17). Catalysed by phosphomethylpyrimidine synthase: thiC (IF132_15530).
Step 7: 4-Amino-2-methyl-5-(phosphooxymethyl)pyrimidine <=> 4-Amino-5-hydroxymethyl-2-methylpyrimidine diphosphate. ATP + 4-Amino-2-methyl-5-(phosphooxymethyl)pyrimidine <=> ADP + 4-Amino-5-hydroxymethyl-2-methylpyrimidine diphosphate (R04509, EC 2.7.4.7). Catalysed by hydroxymethylpyrimidine/phosphomethylpyrimidine kinase: thiD (IF132_05725).
Step 8: 4-Amino-5-hydroxymethyl-2-methylpyrimidine diphosphate + 2-(2-Carboxy-4-methylthiazol-5-yl)ethyl phosphate <=> Thiamin monophosphate. Reaction R10712.
Step 9: Thiamin monophosphate <=> Thiamin diphosphate. ATP + Thiamin monophosphate <=> ADP + Thiamin diphosphate (R00617, EC 2.7.4.16). Catalysed by thiamine-monophosphate kinase: thiL (IF132_11895).

[ADP-LDmanHep biosynthesis, sedoheptulose-7P => ADP-LDmanHep (module M00064, complete in this genome)]
Step 1: Sedoheptulose 7-phosphate <=> D-glycero-beta-D-manno-Heptose 7-phosphate (R05645, EC 5.3.1.28). Catalysed by D-sedoheptulose 7-phosphate isomerase: lpcA (IF132_19380).
Step 2: D-glycero-beta-D-manno-Heptose 7-phosphate <=> D-glycero-beta-D-manno-Heptose 1,7-bisphosphate. ATP + D-glycero-beta-D-manno-Heptose 7-phosphate <=> ADP + D-glycero-beta-D-manno-Heptose 1,7-bisphosphate (R05646, EC 2.7.1.167). Catalysed by D-beta-D-heptose 7-phosphate kinase / D-beta-D-heptose 1-phosphate adenosyltransferase: hldE (IF132_13065).
Step 3: D-glycero-beta-D-manno-Heptose 1,7-bisphosphate <=> D-glycero-beta-D-manno-Heptose 1-phosphate. D-glycero-beta-D-manno-Heptose 1,7-bisphosphate + H2O <=> D-glycero-beta-D-manno-Heptose 1-phosphate + Orthophosphate (R05647, EC 3.1.3.82). Catalysed by D-glycero-D-manno-heptose 1,7-bisphosphate phosphatase: gmhB (IF132_11785).
Step 4: D-glycero-beta-D-manno-Heptose 1-phosphate <=> ADP-D-glycero-beta-D-manno-heptose. ATP + D-glycero-beta-D-manno-Heptose 1-phosphate <=> Diphosphate + ADP-D-glycero-beta-D-manno-heptose (R05644, EC 2.7.7.70). Catalysed by D-beta-D-heptose 7-phosphate kinase / D-beta-D-heptose 1-phosphate adenosyltransferase: hldE.
Step 5: ADP-D-glycero-beta-D-manno-heptose <=> ADP-L-glycero-beta-D-manno-heptose (R05176, EC 5.1.3.20). Catalysed by ADP-L-glycero-D-manno-heptose 6-epimerase: rfaD (IF132_14065).

[Citrate cycle, second carbon oxidation, 2-oxoglutarate => oxaloacetate (module M00011, complete in this genome)]
Step 1: 2-Oxoglutarate + Enzyme N6-(lipoyl)lysine => [Dihydrolipoyllysine-residue succinyltransferase] S-succinyldihydrolipoyllysine. 2-Oxoglutarate + Thiamin diphosphate <=> 3-Carboxy-1-hydroxypropyl-ThPP + CO2 (R00621, EC 1.2.4.2). Catalysed by 2-oxoglutarate dehydrogenase E1 component: sucA (IF132_11060). Then: 3-Carboxy-1-hydroxypropyl-ThPP + Enzyme N6-(lipoyl)lysine <=> [Dihydrolipoyllysine-residue succinyltransferase] S-succinyldihydrolipoyllysine + Thiamin diphosphate (R03316, EC 1.2.4.2). Catalysed by 2-oxoglutarate dehydrogenase E1 component: sucA. Alternatively: 2-Oxoglutarate + Enzyme N6-(lipoyl)lysine <=> [Dihydrolipoyllysine-residue succinyltransferase] S-succinyldihydrolipoyllysine + CO2 (R01700, EC 1.2.4.2). Catalysed by 2-oxoglutarate dehydrogenase E1 component: sucA.
Step 2: [Dihydrolipoyllysine-residue succinyltransferase] S-succinyldihydrolipoyllysine => Succinyl-CoA + Enzyme N6-(dihydrolipoyl)lysine. Succinyl-CoA + Enzyme N6-(dihydrolipoyl)lysine <=> CoA + [Dihydrolipoyllysine-residue succinyltransferase] S-succinyldihydrolipoyllysine (R02570, EC 2.3.1.61). Catalysed by 2-oxoglutarate dehydrogenase E2 component (dihydrolipoamide succinyltransferase): odhB (IF132_11055).
Step 3: Enzyme N6-(dihydrolipoyl)lysine <=> Enzyme N6-(lipoyl)lysine. Enzyme N6-(dihydrolipoyl)lysine + NAD+ <=> Enzyme N6-(lipoyl)lysine + NADH + H+ (R07618, EC 1.8.1.4). Catalysed by dihydrolipoyl dehydrogenase: lpdA (IF132_18385).
Step 4: Succinyl-CoA <=> Succinate. ATP + Succinate + CoA <=> ADP + Orthophosphate + Succinyl-CoA (R00405, EC 6.2.1.5). Catalysed by succinyl-CoA synthetase alpha subunit: sucD (IF132_11045); succinyl-CoA synthetase beta subunit: sucC (IF132_11050).
Step 5: Succinate <=> Fumarate. Reaction R02164 (sdhA, IF132_11065, sdhC, sdhD, frdA, IF132_16525, frdC, frdD), as in step 6 of module M00982.
Step 6: Fumarate <=> (S)-Malate. Reaction R01082 (IF132_09195), as in step 7 of module M00982.
Step 7: (S)-Malate <=> Oxaloacetate. Reaction R00342 (mdh), as in step 8 of module M00982.

[NAD biosynthesis, aspartate => quinolinate => NAD (module M00115, complete in this genome)]
Step 1: L-Aspartate <=> Iminoaspartate. L-Aspartate + Oxygen <=> Iminoaspartate + Hydrogen peroxide (R00481, EC 1.4.3.16). Catalysed by L-aspartate oxidase: nadB (IF132_18040).
Step 2: Iminoaspartate <=> Quinolinate. Quinolinate + 2 H2O + Orthophosphate <=> Iminoaspartate + Glycerone phosphate (R04292, EC 2.5.1.72). Catalysed by quinolinate synthase: nadA (IF132_09855).
Step 3: Quinolinate <=> Nicotinate D-ribonucleotide. Nicotinate D-ribonucleotide + Diphosphate + CO2 <=> Quinolinate + 5-Phospho-alpha-D-ribose 1-diphosphate (R03348, EC 2.4.2.19). Catalysed by nicotinate-nucleotide pyrophosphorylase (carboxylating): nadC (IF132_18360).
Step 4: Nicotinate D-ribonucleotide <=> Deamino-NAD+. ATP + Nicotinate D-ribonucleotide <=> Diphosphate + Deamino-NAD+ (R03005, EC 2.7.7.18). Catalysed by nicotinate-nucleotide adenylyltransferase: IF132_02630.
Step 5: Deamino-NAD+ <=> NAD+. ATP + Deamino-NAD+ + Ammonia <=> AMP + Diphosphate + NAD+ (R00189, EC 6.3.1.5). Catalysed by NAD+ synthase: nadE (IF132_02625).

[Biotin biosynthesis, pimeloyl-ACP/CoA => biotin (module M00123, complete in this genome)]
Step 1: Pimeloyl-[acyl-carrier protein] <=> 8-Amino-7-oxononanoate. Pimeloyl-[acyl-carrier protein] + L-Alanine <=> 8-Amino-7-oxononanoate + Acyl-carrier protein + CO2 (R10124, EC 2.3.1.47). Catalysed by 8-amino-7-oxononanoate synthase: bioF (IF132_20720).
Step 2: New starting compound: Pimeloyl-CoA <=> 8-Amino-7-oxononanoate. Pimeloyl-CoA + L-Alanine <=> 8-Amino-7-oxononanoate + CoA + CO2 (R03210, EC 2.3.1.47). Catalysed by 8-amino-7-oxononanoate synthase: bioF.
Step 3: 8-Amino-7-oxononanoate <=> 7,8-Diaminononanoate. S-Adenosyl-L-methionine + 8-Amino-7-oxononanoate <=> S-Adenosyl-4-methylthio-2-oxobutanoate + 7,8-Diaminononanoate (R03231, EC 2.6.1.62). Catalysed by adenosylmethionine---8-amino-7-oxononanoate aminotransferase: bioA (IF132_20710).
Step 4: 7,8-Diaminononanoate <=> Dethiobiotin. ATP + 7,8-Diaminononanoate + CO2 <=> ADP + Orthophosphate + Dethiobiotin (R03182, EC 6.3.3.3). Catalysed by dethiobiotin synthetase: bioD (IF132_20730).
Step 5: Dethiobiotin <=> Biotin. Dethiobiotin + Sulfur donor + 2 S-Adenosyl-L-methionine + 2 e- + 2 H+ <=> Biotin + 2 L-Methionine + 2 5'-Deoxyadenosine (R01078, EC 2.8.1.6). Catalysed by biotin synthase: bioB (IF132_20715).

[Molybdenum cofactor biosynthesis, GTP => molybdenum cofactor (module M00880, complete in this genome)]
Step 1: GTP <=> (8S)-3',8-Cyclo-7,8-dihydroguanosine 5'-triphosphate. GTP + S-Adenosyl-L-methionine + Reduced acceptor <=> (8S)-3',8-Cyclo-7,8-dihydroguanosine 5'-triphosphate + 5'-Deoxyadenosine + L-Methionine + Acceptor (R09394, EC 4.1.99.22). Catalysed by GTP 3',8-cyclase: moaA (IF132_20280).
Step 2: (8S)-3',8-Cyclo-7,8-dihydroguanosine 5'-triphosphate <=> Precursor Z. (8S)-3',8-Cyclo-7,8-dihydroguanosine 5'-triphosphate + H2O <=> Precursor Z + Diphosphate (R11372, EC 4.6.1.17). Catalysed by cyclic pyranopterin monophosphate synthase: moaC (IF132_20290).
Step 3: Precursor Z <=> Molybdopterin. Precursor Z + 2 Thiocarboxy-[sulfur-carrier protein] <=> Molybdopterin + 2 Sulfur-carrier protein (R09395, EC 2.8.1.12). Catalysed by molybdopterin synthase catalytic subunit: moaE (IF132_20300).
Step 4: Molybdopterin <=> Adenylated molybdopterin. ATP + Molybdopterin <=> Diphosphate + Adenylated molybdopterin (R09726, EC 2.7.7.75). Catalysed by molybdopterin adenylyltransferase: moaB (IF132_20285).
Step 5: Adenylated molybdopterin <=> Molybdoenzyme molybdenum cofactor. Adenylated molybdopterin + Molybdate <=> Molybdoenzyme molybdenum cofactor + AMP + H2O (R09735, EC 2.10.1.1). Catalysed by molybdopterin molybdotransferase: moeA (IF132_04935), mobB (IF132_08145).

[Ornithine biosynthesis, glutamate => ornithine (module M00028, complete in this genome)]
Step 1: L-Glutamate <=> N-Acetyl-L-glutamate. Acetyl-CoA + L-Glutamate <=> CoA + N-Acetyl-L-glutamate (R00259, EC 2.3.1.1). Catalysed by argininosuccinate lyase / amino-acid N-acetyltransferase: argH (IF132_13735); amino-acid N-acetyltransferase: argA (IF132_18995).
Step 2: N-Acetyl-L-glutamate <=> N-Acetyl-L-glutamate 5-phosphate. ATP + N-Acetyl-L-glutamate <=> ADP + N-Acetyl-L-glutamate 5-phosphate (R02649, EC 2.7.2.8). Catalysed by acetylglutamate kinase: argB (IF132_13745).
Step 3: N-Acetyl-L-glutamate 5-phosphate <=> N-Acetyl-L-glutamate 5-semialdehyde. N-Acetyl-L-glutamate 5-semialdehyde + Orthophosphate + NADP+ <=> N-Acetyl-L-glutamate 5-phosphate + NADPH + H+ (R03443, EC 1.2.1.38). Catalysed by N-acetyl-gamma-glutamyl-phosphate reductase: argC (IF132_13750).
Step 4: N-Acetyl-L-glutamate 5-semialdehyde <=> N-Acetylornithine. Reaction R02283.
Step 5: N-Acetylornithine <=> L-Ornithine. N-Acetylornithine + H2O <=> Acetate + L-Ornithine (R00669, EC 3.5.1.16). Catalysed by acetylornithine deacetylase: argE (IF132_13755).

[Adenine ribonucleotide biosynthesis, IMP => ADP,ATP (module M00049, complete in this genome)]
Step 1: IMP <=> N6-(1,2-Dicarboxyethyl)-AMP. GTP + IMP + L-Aspartate <=> GDP + Orthophosphate + N6-(1,2-Dicarboxyethyl)-AMP (R01135, EC 6.3.4.4). Catalysed by adenylosuccinate synthase: IF132_16735.
Step 2: N6-(1,2-Dicarboxyethyl)-AMP <=> AMP. N6-(1,2-Dicarboxyethyl)-AMP <=> Fumarate + AMP (R01083, EC 4.3.2.2). Catalysed by adenylosuccinate lyase: purB.
Step 3: AMP <=> ADP. ATP + AMP <=> 2 ADP (R00127, EC 2.7.4.3). Catalysed by adenylate kinase: adk (IF132_11195).
Step 4: ADP <=> ATP. ATP + NDP <=> ADP + Nucleoside triphosphate (R00331, EC 2.7.4.6). Catalysed by nucleoside-diphosphate kinase: ndk.

[CMP-KDO biosynthesis, ribulose-5P => CMP-KDO (module M00063, complete in this genome)]
Step 1: D-Ribulose 5-phosphate <=> D-Arabinose 5-phosphate. D-Arabinose 5-phosphate <=> D-Ribulose 5-phosphate (R01530, EC 5.3.1.13). Catalysed by arabinose-5-phosphate isomerase: kdsD (IF132_17280).
Step 2: D-Arabinose 5-phosphate <=> 3-Deoxy-D-manno-octulosonate 8-phosphate. 3-Deoxy-D-manno-octulosonate 8-phosphate + Orthophosphate <=> Phosphoenolpyruvate + D-Arabinose 5-phosphate + H2O (R03254, EC 2.5.1.55). Catalysed by 2-dehydro-3-deoxyphosphooctonate aldolase (KDO 8-P synthase): kdsA (IF132_11520).
Step 3: 3-Deoxy-D-manno-octulosonate 8-phosphate <=> 3-Deoxy-D-manno-octulosonate. 3-Deoxy-D-manno-octulosonate 8-phosphate + H2O <=> 3-Deoxy-D-manno-octulosonate + Orthophosphate (R03350, EC 3.1.3.45). Catalysed by 3-deoxy-D-manno-octulosonate 8-phosphate phosphatase (KDO 8-P phosphatase): kdsC (IF132_17275).
Step 4: 3-Deoxy-D-manno-octulosonate <=> CMP-3-deoxy-D-manno-octulosonate. CTP + 3-Deoxy-D-manno-octulosonate <=> Diphosphate + CMP-3-deoxy-D-manno-octulosonate (R03351, EC 2.7.7.38). Catalysed by 3-deoxy-manno-octulosonate cytidylyltransferase (CMP-KDO synthetase): kdsB (IF132_10220).

[Pentose phosphate pathway, non-oxidative phase, fructose-6P => ribose-5P (module M00007, complete in this genome)]
Step 1: D-Fructose 6-phosphate + D-Glyceraldehyde 3-phosphate <=> D-Erythrose 4-phosphate + D-Xylulose 5-phosphate (R01067, EC 2.2.1.1). Catalysed by transketolase: tkt (IF132_04970), tkt (IF132_17935).
Step 2: D-Erythrose 4-phosphate + D-Fructose 6-phosphate <=> Sedoheptulose 7-phosphate + D-Glyceraldehyde 3-phosphate. Sedoheptulose 7-phosphate + D-Glyceraldehyde 3-phosphate <=> D-Erythrose 4-phosphate + D-Fructose 6-phosphate (R08575, EC 2.2.1.2). Catalysed by transaldolase: tal (IF132_04965).
Step 3: Sedoheptulose 7-phosphate + D-Glyceraldehyde 3-phosphate <=> D-Ribose 5-phosphate + D-Xylulose 5-phosphate (R01641, EC 2.2.1.1). Catalysed by transketolase: tkt.
Step 4: D-Xylulose 5-phosphate <=> D-Ribulose 5-phosphate. Reaction R01529.
Step 5: D-Ribulose 5-phosphate <=> D-Ribose 5-phosphate. D-Ribose 5-phosphate <=> D-Ribulose 5-phosphate (R01056, EC 5.3.1.6). Catalysed by ribose 5-phosphate isomerase A: rpiA (IF132_17980).

[Coenzyme A biosynthesis, pantothenate => CoA (module M00120, complete in this genome)]
Step 1: Pantothenate <=> D-4'-Phosphopantothenate. Reaction R03018.
Step 2: D-4'-Phosphopantothenate <=> (R)-4'-Phosphopantothenoyl-L-cysteine. CTP + D-4'-Phosphopantothenate + L-Cysteine <=> CMP + Diphosphate + (R)-4'-Phosphopantothenoyl-L-cysteine (R04231, EC 6.3.2.5). Catalysed by phosphopantothenoylcysteine decarboxylase / phosphopantothenate---cysteine ligase: coaBC (IF132_14210).
Step 3: (R)-4'-Phosphopantothenoyl-L-cysteine <=> Pantetheine 4'-phosphate. (R)-4'-Phosphopantothenoyl-L-cysteine <=> Pantetheine 4'-phosphate + CO2 (R03269, EC 4.1.1.36). Catalysed by phosphopantothenoylcysteine decarboxylase / phosphopantothenate---cysteine ligase: coaBC.
Step 4: Pantetheine 4'-phosphate <=> Dephospho-CoA. ATP + Pantetheine 4'-phosphate <=> Diphosphate + Dephospho-CoA (R03035, EC 2.7.7.3). Catalysed by pantetheine-phosphate adenylyltransferase: coaD (IF132_14155).
Step 5: Dephospho-CoA <=> CoA. ATP + Dephospho-CoA <=> ADP + CoA (R00130, EC 2.7.1.24). Catalysed by dephospho-CoA kinase: coaE (IF132_18335).

[Glycine cleavage system (module M00621, complete in this genome)]
Step 1: Glycine + Lipoylprotein <=> [Protein]-S8-aminomethyldihydrolipoyllysine + CO2 (R03425, EC 1.4.4.2). Catalysed by glycine cleavage system P protein (glycine dehydrogenase): gcvP (IF132_03585).
Step 2: [Protein]-S8-aminomethyldihydrolipoyllysine + Tetrahydrofolate <=> Dihydrolipoylprotein + 5,10-Methylenetetrahydrofolate + Ammonia (R04125, EC 2.1.2.10). Catalysed by glycine cleavage system T protein (aminomethyltransferase): gcvT (IF132_03605).
Step 3: Dihydrolipoylprotein <=> Lipoylprotein. Dihydrolipoylprotein + NAD+ <=> Lipoylprotein + NADH + H+ (R03815, EC 1.8.1.4). Catalysed by dihydrolipoyl dehydrogenase: lpdA.
Step 4: From the substrate of step 2: Glycine + Tetrahydrofolate <=> Ammonia + 5,10-Methylenetetrahydrofolate. Glycine + Tetrahydrofolate + NAD+ <=> 5,10-Methylenetetrahydrofolate + Ammonia + CO2 + NADH + H+ (R01221, EC 1.4.1.27). Catalysed by glycine cleavage system P protein (glycine dehydrogenase): gcvP; dihydrolipoyl dehydrogenase: lpdA; glycine cleavage system T protein (aminomethyltransferase): gcvT; glycine cleavage system H protein: gcvH (IF132_03590).

[Dissimilatory nitrate reduction, nitrate => ammonia (module M00530, complete in this genome)]
Step 1: Nitrate <=> Nitrite. Nitrite + Acceptor + H2O <=> Nitrate + Reduced acceptor (R00798, EC 1.7.99.-). Catalysed by nitrate reductase / nitrite oxidoreductase, alpha subunit: IF132_03750; nitrate reductase / nitrite oxidoreductase, beta subunit: narH (IF132_03755); assimilatory nitrate reductase catalytic subunit: IF132_08705; nitrate reductase gamma subunit: narI (IF132_03765); nitrate reductase (cytochrome): napA (IF132_05455). Alternatively: Nitrate + Hydroquinone <=> Nitrite + Quinone + H2O (R09497, EC 1.7.5.1). Catalysed by nitrate reductase / nitrite oxidoreductase, alpha subunit: IF132_03750; nitrate reductase / nitrite oxidoreductase, beta subunit: narH; nitrate reductase gamma subunit: narI. Alternatively: 2 Ferrocytochrome + Nitrate <=> 2 Ferricytochrome + Nitrite + H2O (R03071, EC 1.9.6.1). Catalysed by nitrate reductase (cytochrome): napA.
Step 2: Nitrite <=> Ammonia. Ammonia + 3 NAD+ + 2 H2O <=> Nitrite + 3 NADH + 3 H+ (R00787, EC 1.7.1.15). Catalysed by nitrite reductase (NADH) small subunit: nirD (IF132_08610), nirD (IF132_08665).

[Leucine biosynthesis, 2-oxoisovalerate => 2-oxoisocaproate (module M00432, complete in this genome)]
Step 1: 3-Methyl-2-oxobutanoic acid + Acetyl-CoA <=> alpha-Isopropylmalate. alpha-Isopropylmalate + CoA <=> Acetyl-CoA + 3-Methyl-2-oxobutanoic acid + H2O (R01213, EC 2.3.3.13). Catalysed by 2-isopropylmalate synthase: leuA (IF132_13425).
Step 2: alpha-Isopropylmalate => (2R,3S)-3-Isopropylmalate. alpha-Isopropylmalate <=> 2-Isopropylmaleate + H2O (R03968, EC 4.2.1.33). Catalysed by 3-isopropylmalate/(R)-2-methylmalate dehydratase large subunit: leuC (IF132_13435); 3-isopropylmalate/(R)-2-methylmalate dehydratase small subunit: leuD (IF132_13440). Then: (2R,3S)-3-Isopropylmalate <=> 2-Isopropylmaleate + H2O (R04001, EC 4.2.1.33). Catalysed by 3-isopropylmalate/(R)-2-methylmalate dehydratase large subunit: leuC; 3-isopropylmalate/(R)-2-methylmalate dehydratase small subunit: leuD.
Step 3: (2R,3S)-3-Isopropylmalate <=> 4-Methyl-2-oxopentanoate. (2R,3S)-3-Isopropylmalate + NAD+ <=> (2S)-2-Isopropyl-3-oxosuccinate + NADH + H+ (R04426, EC 1.1.1.85). Catalysed by 3-isopropylmalate dehydrogenase: leuB (IF132_13430). Then: 4-Methyl-2-oxopentanoate + CO2 <=> (2S)-2-Isopropyl-3-oxosuccinate (R01652). Non-enzymatic.

[Glycogen biosynthesis, glucose-1P => glycogen/starch (module M00854, complete in this genome)]
Step 1: D-Glucose 1-phosphate <=> UDP-glucose. UTP + D-Glucose 1-phosphate <=> Diphosphate + UDP-glucose (R00289, EC 2.7.7.9). Catalysed by UTP--glucose-1-phosphate uridylyltransferase: galU (IF132_13920), galU (IF132_17360).
Step 2: UDP-glucose <=> Amylose. Reaction R00292.
Step 3: From the substrate of step 1: D-Glucose 1-phosphate <=> ADP-glucose. ATP + D-Glucose 1-phosphate <=> Diphosphate + ADP-glucose (R00948, EC 2.7.7.27). Catalysed by glucose-1-phosphate adenylyltransferase: glgC (IF132_03685), glgC (IF132_10040).
Step 4: ADP-glucose <=> Amylose. ADP-glucose + Amylose <=> ADP + Amylose (R02421, EC 2.4.1.21). Catalysed by starch synthase: glgA (IF132_10035).
Step 5: Amylose <=> Starch (R02110, EC 2.4.1.18). Catalysed by 1,4-alpha-glucan branching enzyme: glgB (IF132_01355).

[Lipoic acid biosynthesis, plants and bacteria, octanoyl-ACP => dihydrolipoyl-E2/H (module M00881, complete in this genome)]
Step 1: Octanoyl-[acp] <=> [Lipoyl-carrier protein E2]-N6-octanoyl-L-lysine. Octanoyl-[acp] + Lipoyl-carrier protein E2 <=> [Lipoyl-carrier protein E2]-N6-octanoyl-L-lysine + Acyl-carrier protein (R12427, EC 2.3.1.181). Catalysed by lipoyl(octanoyl) transferase: lipB (IF132_11745).
Step 2: [Lipoyl-carrier protein E2]-N6-octanoyl-L-lysine <=> Enzyme N6-(dihydrolipoyl)lysine. [Lipoyl-carrier protein E2]-N6-octanoyl-L-lysine + [Fe-S] cluster scaffold protein carrying a [4Fe-4S]2+ cluster + 2 S-Adenosyl-L-methionine + 2 Reduced [2Fe-2S] ferredoxin + 8 H+ <=> Enzyme N6-(dihydrolipoyl)lysine + [Fe-S] cluster scaffold protein + 2 Hydrogen sulfide + 4 Fe2+ + 2 L-Methionine + 2 5'-Deoxyadenosine + 2 Oxidized [2Fe-2S] ferredoxin (R12423, EC 2.8.1.8). Catalysed by lipoyl synthase: lipA (IF132_11750).
Step 3: From the substrate of step 1: Octanoyl-[acp] <=> [Glycine cleavage system H]-N6-octanoyl-L-lysine. Octanoyl-[acp] + Glycine cleavage system H <=> [Glycine cleavage system H]-N6-octanoyl-L-lysine + Acyl-carrier protein (R12428, EC 2.3.1.181). Catalysed by lipoyl(octanoyl) transferase: lipB.
Step 4: [Glycine cleavage system H]-N6-octanoyl-L-lysine <=> Dihydrolipoylprotein. [Glycine cleavage system H]-N6-octanoyl-L-lysine + [Fe-S] cluster scaffold protein carrying a [4Fe-4S]2+ cluster + 2 S-Adenosyl-L-methionine + 2 Reduced [2Fe-2S] ferredoxin + 8 H+ <=> Dihydrolipoylprotein + [Fe-S] cluster scaffold protein + 2 Hydrogen sulfide + 4 Fe2+ + 2 L-Methionine + 2 5'-Deoxyadenosine + 2 Oxidized [2Fe-2S] ferredoxin (R12424, EC 2.8.1.8). Catalysed by lipoyl synthase: lipA.

[Serine biosynthesis, glycerate-3P => serine (module M00020, complete in this genome)]
Step 1: 3-Phospho-D-glycerate <=> 3-Phosphonooxypyruvate. 3-Phospho-D-glycerate + NAD+ <=> 3-Phosphonooxypyruvate + NADH + H+ (R01513, EC 1.1.1.95). Catalysed by D-3-phosphoglycerate dehydrogenase / 2-oxoglutarate reductase: serA (IF132_17975).
Step 2: 3-Phosphonooxypyruvate <=> O-Phospho-L-serine. O-Phospho-L-serine + 2-Oxoglutarate <=> 3-Phosphonooxypyruvate + L-Glutamate (R04173, EC 2.6.1.52). Catalysed by phosphoserine aminotransferase: serC.
Step 3: O-Phospho-L-serine <=> L-Serine. O-Phospho-L-serine + H2O <=> L-Serine + Orthophosphate (R00582, EC 3.1.3.3). Catalysed by phosphoserine phosphatase: serB (IF132_18855).

[Phenylalanine biosynthesis, chorismate => phenylpyruvate => phenylalanine (module M00024, complete in this genome)]
Step 1: Chorismate <=> Prephenate (R01715, EC 5.4.99.5). Catalysed by chorismate mutase / prephenate dehydratase: pheA (IF132_12465); chorismate mutase / prephenate dehydrogenase: tyrA (IF132_12500).
Step 2: Prephenate <=> Phenylpyruvate. Prephenate <=> Phenylpyruvate + H2O + CO2 (R01373, EC 4.2.1.51). Catalysed by chorismate mutase / prephenate dehydratase: pheA.
Step 3: Phenylpyruvate <=> L-Phenylalanine. L-Phenylalanine + 2-Oxoglutarate <=> Phenylpyruvate + L-Glutamate (R00694, EC 2.6.1.1, 2.6.1.57). Catalysed by aspartate aminotransferase: IF132_04155; aromatic-amino-acid transaminase: IF132_09270.

[Tyrosine biosynthesis, chorismate => HPP => tyrosine (module M00025, complete in this genome)]
Step 1: Chorismate <=> Prephenate. Reaction R01715 (pheA, tyrA), as in step 1 of module M00024.
Step 2: Prephenate <=> 3-(4-Hydroxyphenyl)pyruvate. Prephenate + NAD+ <=> 3-(4-Hydroxyphenyl)pyruvate + CO2 + NADH + H+ (R01728, EC 1.3.1.12). Catalysed by chorismate mutase / prephenate dehydrogenase: tyrA.
Step 3: 3-(4-Hydroxyphenyl)pyruvate <=> L-Tyrosine. L-Tyrosine + 2-Oxoglutarate <=> 3-(4-Hydroxyphenyl)pyruvate + L-Glutamate (R00734, EC 2.6.1.1, 2.6.1.57). Catalysed by aspartate aminotransferase: IF132_04155; aromatic-amino-acid transaminase: IF132_09270.

[Assimilatory sulfate reduction, sulfate => H2S (module M00176, complete in this genome)]
Step 1: Sulfate <=> Adenylyl sulfate. ATP + Sulfate <=> Diphosphate + Adenylyl sulfate (R00529, EC 2.7.7.4). Catalysed by sulfate adenylyltransferase subunit 1: cysN (IF132_17110); sulfate adenylyltransferase subunit 2: cysD (IF132_17105).
Step 2: Adenylyl sulfate <=> 3'-Phosphoadenylyl sulfate. ATP + Adenylyl sulfate <=> ADP + 3'-Phosphoadenylyl sulfate (R00509, EC 2.7.1.25). Catalysed by adenylylsulfate kinase: cysC (IF132_17120).
Step 3: 3'-Phosphoadenylyl sulfate <=> Sulfite. Reaction R02021.
Step 4: Sulfite <=> Hydrogen sulfide. Hydrogen sulfide + 3 NADP+ + 3 H2O <=> Sulfite + 3 NADPH + 3 H+ (R00858, EC 1.8.1.2). Catalysed by sulfite reductase (NADPH) hemoprotein beta-component: cysI (IF132_13585).

[Betaine biosynthesis, choline => betaine (module M00555, complete in this genome)]
Step 1: Choline <=> Betaine aldehyde. Choline + Acceptor <=> Betaine aldehyde + Reduced acceptor (R01025, EC 1.1.99.1). Catalysed by choline dehydrogenase: betA (IF132_02975).
Step 2: Betaine aldehyde <=> Betaine. Betaine aldehyde + NAD+ + H2O <=> Betaine + NADH + 2 H+ (R02565, EC 1.2.1.8). Catalysed by betaine-aldehyde dehydrogenase: betB (IF132_02970). Alternatively: Betaine aldehyde + NADP+ + H2O <=> Betaine + NADPH + 2 H+ (R02566, EC 1.2.1.8). Catalysed by betaine-aldehyde dehydrogenase: betB.

[Phosphatidylethanolamine (PE) biosynthesis, PA => PS => PE (module M00093, complete in this genome)]
Step 1: Phosphatidate <=> CDP-diacylglycerol. CTP + Phosphatidate <=> Diphosphate + CDP-diacylglycerol (R01799, EC 2.7.7.41). Catalysed by phosphatidate cytidylyltransferase: IF132_19260.
